Metabolic pathways - Colletes gigas (part 9 of 9)
KEGG pathway cgig01100
Organism: Colletes gigas (Eukaryotes > Animals > Insects > Hymenoptera)
Projected from a reference pathway through KEGG orthologs, so not all of it need apply to this organism.

[Further reactions]
Protein lysine <=> Protein N6-methyl-L-lysine. Protein lysine + S-Adenosyl-L-methionine <=> Protein N6-methyl-L-lysine + S-Adenosyl-L-homocysteine (R03875, EC 2.1.1.354, 2.1.1.355, 2.1.1.356, 2.1.1.357, 2.1.1.359, 2.1.1.360, 2.1.1.361, 2.1.1.367, 2.1.1.60). Catalysed by [histone H3]-lysine9 N-methyltransferase (ecotropic virus integration site 1 protein): 122398234; [histone H3]-lysine4 N-trimethyltransferase ASH1L: ash1 (122402072); [histone H3]-lysine4 N-trimethyltransferase MLL1: trx (122402607); [histone H3]-lysine4 N-trimethyltransferase MLL3: 122394740; [histone H3]-lysine4 N-trimethyltransferase MLL5: upSET (122402396); [histone H3]-lysine9 N-trimethyltransferase SUV39H: Su(var)3-9 (122395621); [histone H3]-lysine9 N-trimethyltransferase EHMT: G9a (122398129); [histone H3]-lysine4 N-trimethyltransferase SETD1: Set1 (122396201); [histone H3]-lysine36 N-trimethyltransferase: Set2 (122402982); [histone H3]-lysine36 N-dimethyltransferase NSD2: NSD (122402617); [histone H3]-lysine4/36 N-trimethyltransferase SMYD: Smyd3 (122398303); [histone H3]-lysine79 N-trimethyltransferase: gpp (122398821); [histone H4]-lysine20 N-methyltransferase SETD8: Set8 (122396133); [histone H3]-lysine27 N-trimethyltransferase EZH2: E(z) (122404142); [histone H3]-lysine36 N-dimethyltransferase SETMAR: 122400229, 122400568, 122401791, 122402146, 122403457, 122404085; calmodulin-lysine N-methyltransferase: 122395795.
Protein N6-methyl-L-lysine <=> Protein N6,N6-dimethyl-L-lysine. S-Adenosyl-L-methionine + Protein N6-methyl-L-lysine <=> S-Adenosyl-L-homocysteine + Protein N6,N6-dimethyl-L-lysine (R04866, EC 2.1.1.354, 2.1.1.355, 2.1.1.356, 2.1.1.357, 2.1.1.359, 2.1.1.360, 2.1.1.362, 2.1.1.60). Catalysed by [histone H3]-lysine4 N-trimethyltransferase ASH1L: ash1; [histone H3]-lysine4 N-trimethyltransferase MLL1: trx; [histone H3]-lysine4 N-trimethyltransferase MLL3: 122394740; [histone H3]-lysine4 N-trimethyltransferase MLL5: upSET; [histone H3]-lysine9 N-trimethyltransferase SUV39H: Su(var)3-9; [histone H3]-lysine9 N-trimethyltransferase EHMT: G9a; [histone H3]-lysine4 N-trimethyltransferase SETD1: Set1; [histone H3]-lysine36 N-trimethyltransferase: Set2; [histone H3]-lysine36 N-dimethyltransferase NSD2: NSD; [histone H3]-lysine4/36 N-trimethyltransferase SMYD: Smyd3; [histone H3]-lysine79 N-trimethyltransferase: gpp; [histone H4]-N-methyl-L-lysine20 N-methyltransferase: Hmt4-20 (122397843); [histone H3]-lysine27 N-trimethyltransferase EZH2: E(z); [histone H3]-lysine36 N-dimethyltransferase SETMAR: 122400229, 122400568, 122401791, 122402146, 122403457, 122404085; calmodulin-lysine N-methyltransferase: 122395795.
Protein N6,N6-dimethyl-L-lysine <=> Protein N6,N6,N6-trimethyl-L-lysine. S-Adenosyl-L-methionine + Protein N6,N6-dimethyl-L-lysine <=> S-Adenosyl-L-homocysteine + Protein N6,N6,N6-trimethyl-L-lysine (R04867, EC 2.1.1.354, 2.1.1.355, 2.1.1.356, 2.1.1.359, 2.1.1.360, 2.1.1.366, 2.1.1.60). Catalysed by [histone H3]-lysine4 N-trimethyltransferase ASH1L: ash1; [histone H3]-lysine4 N-trimethyltransferase MLL1: trx; [histone H3]-lysine4 N-trimethyltransferase MLL3: 122394740; [histone H3]-lysine4 N-trimethyltransferase MLL5: upSET; [histone H3]-lysine9 N-trimethyltransferase SUV39H: Su(var)3-9; [histone H3]-lysine9 N-trimethyltransferase EHMT: G9a; [histone H3]-N6,N6-dimethyl-lysine9 N-methyltransferase: egg (122395723); [histone H3]-lysine4 N-trimethyltransferase SETD1: Set1; [histone H3]-lysine36 N-trimethyltransferase: Set2; [histone H3]-lysine36 N-dimethyltransferase NSD2: NSD; [histone H3]-lysine4/36 N-trimethyltransferase SMYD: Smyd3; [histone H3]-lysine79 N-trimethyltransferase: gpp; [histone H3]-lysine27 N-trimethyltransferase EZH2: E(z); calmodulin-lysine N-methyltransferase: 122395795.
Glutaminyl-tRNA <=> L-Glutamyl-tRNA(Gln). Glutaminyl-tRNA + L-Glutamate + Orthophosphate + ADP <=> L-Glutamyl-tRNA(Gln) + L-Glutamine + ATP + H2O (R03905, EC 6.3.5.7). Catalysed by aspartyl-tRNA(Asn)/glutamyl-tRNA(Gln) amidotransferase subunit A: GatA (122399587); aspartyl-tRNA(Asn)/glutamyl-tRNA(Gln) amidotransferase subunit B: GatB (122395162).
3-Hydroxyisovaleryl-CoA <=> 3-Methylcrotonyl-CoA. 3-Hydroxyisovaleryl-CoA <=> 3-Methylcrotonyl-CoA + H2O (R04137, EC 4.2.1.17). Catalysed by enoyl-CoA hydratase: Echs1; enoyl-CoA hydratase / long-chain 3-hydroxyacyl-CoA dehydrogenase: Mtpalpha.
2-Acyl-1-alkyl-sn-glycero-3-phosphate <=> 1-Alkyl-2-acylglycerol. 2-Acyl-1-alkyl-sn-glycero-3-phosphate + H2O <=> 1-Alkyl-2-acylglycerol + Orthophosphate (R04162, EC 3.1.3.4). Catalysed by phospholipid phosphatase: wun, 122402493.
Globoside <=> alpha-D-Galactosyl-(1->4)-beta-D-galactosyl-(1->4)-beta-D-glucosyl-(1<->1)-ceramide. alpha-D-Galactosyl-(1->4)-beta-D-galactosyl-(1->4)-beta-D-glucosyl-(1<->1)-ceramide + N-Acetyl-D-galactosamine <=> Globoside + H2O (R04184, EC 3.2.1.52). Catalysed by hexosaminidase: 122397084, Hexo1.
(2S,3S)-3-Hydroxy-2-methylbutanoyl-CoA <=> 2-Methylacetoacetyl-CoA. (2S,3S)-3-Hydroxy-2-methylbutanoyl-CoA + NAD+ <=> 2-Methylacetoacetyl-CoA + NADH + H+ (R04203, EC 1.1.1.178, 1.1.1.35). Catalysed by 3-hydroxyacyl-CoA dehydrogenase / 3-hydroxy-2-methylbutyryl-CoA dehydrogenase: scu (122395028), 122399651.
(2S,3S)-3-Hydroxy-2-methylbutanoyl-CoA <=> 2-Methylbut-2-enoyl-CoA. (2S,3S)-3-Hydroxy-2-methylbutanoyl-CoA <=> 2-Methylbut-2-enoyl-CoA + H2O (R04204, EC 4.2.1.17). Catalysed by enoyl-CoA hydratase: Echs1; enoyl-CoA hydratase / long-chain 3-hydroxyacyl-CoA dehydrogenase: Mtpalpha.
2-Methylbut-2-enoyl-CoA <=> (S)-2-Methylbutanoyl-CoA. (S)-2-Methylbutanoyl-CoA + Acceptor <=> 2-Methylbut-2-enoyl-CoA + Reduced acceptor (R03172, EC 1.3.8.1, 1.3.8.5, 1.3.8.7). Catalysed by butyryl-CoA dehydrogenase: Arc42; acyl-CoA dehydrogenase: Mcad; short-chain 2-methylacyl-CoA dehydrogenase: 122394773.
2-Aminoethylphosphonate <=> CMP-2-aminoethylphosphonate. CTP + 2-Aminoethylphosphonate <=> Diphosphate + CMP-2-aminoethylphosphonate (R04247, EC 2.7.7.14). Catalysed by ethanolamine-phosphate cytidylyltransferase: Pect.
CMP-2-aminoethylphosphonate <=> Diacylglyceryl-2-aminoethylphosphonate. CMP-2-aminoethylphosphonate + 1,2-Diacyl-sn-glycerol <=> CMP + Diacylglyceryl-2-aminoethylphosphonate (R04920, EC 2.7.8.1). Catalysed by ethanolaminephosphotransferase: 122400225; choline/ethanolamine phosphotransferase: bbc.
O-1-Alk-1-enyl-2-acyl-sn-glycero-3-phosphoethanolamine <=> 1-Alkyl-2-acylglycerophosphoethanolamine. 1-Alkyl-2-acylglycerophosphoethanolamine + 2 Ferrocytochrome b5 + Oxygen + 2 H+ <=> O-1-Alk-1-enyl-2-acyl-sn-glycero-3-phosphoethanolamine + 2 Ferricytochrome b5 + 2 H2O (R04571, EC 1.14.19.77). Catalysed by plasmanylethanolamine desaturase: Kua (122396849).
O-1-Alk-1-enyl-2-acyl-sn-glycero-3-phosphoethanolamine <=> 1-Alkenyl-2-acylglycerol. O-1-Alk-1-enyl-2-acyl-sn-glycero-3-phosphoethanolamine + CMP <=> 1-Alkenyl-2-acylglycerol + CDP-ethanolamine (R07384, EC 2.7.8.1). Catalysed by ethanolaminephosphotransferase: 122400225; choline/ethanolamine phosphotransferase: bbc.
O-1-Alk-1-enyl-2-acyl-sn-glycero-3-phosphoethanolamine <=> 2-Acyl-1-(1-alkenyl)-sn-glycero-3-phosphate. O-1-Alk-1-enyl-2-acyl-sn-glycero-3-phosphoethanolamine + H2O <=> 2-Acyl-1-(1-alkenyl)-sn-glycero-3-phosphate + Ethanolamine (R07385, EC 3.1.4.4). Catalysed by phospholipase D1/2: Pld; phospholipase D3/4: 122405487.
Phosphatidylinositol-3,4,5-trisphosphate <=> 1-Phosphatidyl-D-myo-inositol 4,5-bisphosphate. ATP + 1-Phosphatidyl-D-myo-inositol 4,5-bisphosphate <=> ADP + Phosphatidylinositol-3,4,5-trisphosphate (R04545, EC 2.7.1.153). Catalysed by phosphatidylinositol-4,5-bisphosphate 3-kinase catalytic subunit alpha/beta/delta: Pi3K92E (122402559).
D-Galactosyl-N-acetyl-D-galactosaminyl-(N-acetylneuraminyl)-D-galactosyl-D-glucosylceramide <=> N-Acetyl-D-galactosaminyl-(N-acetylneuraminyl)-D-galactosyl-D-glucosylceramide. D-Galactosyl-N-acetyl-D-galactosaminyl-(N-acetylneuraminyl)-D-galactosyl-D-glucosylceramide + H2O <=> N-Acetyl-D-galactosaminyl-(N-acetylneuraminyl)-D-galactosyl-D-glucosylceramide + D-Galactose (R04633, EC 3.2.1.23). Catalysed by beta-galactosidase: 122400459.
N-Acetyl-D-galactosaminyl-(N-acetylneuraminyl)-D-galactosyl-D-glucosylceramide <=> GM3. N-Acetyl-D-galactosaminyl-(N-acetylneuraminyl)-D-galactosyl-D-glucosylceramide + H2O <=> GM3 + N-Acetyl-D-galactosamine (R04586, EC 3.2.1.52). Catalysed by hexosaminidase: 122397084, Hexo1.
5-Hydroxyindoleacetaldehyde <=> 5-Hydroxyindoleacetate. 5-Hydroxyindoleacetaldehyde + NAD+ + H2O <=> 5-Hydroxyindoleacetate + H+ + NADH (R04903, EC 1.2.1.3). Catalysed by aldehyde dehydrogenase (NAD+): 122395531, Aldh; aldehyde dehydrogenase family 7 member A1: Aldh7A1.
5-Hydroxykynurenamine <=> 4,6-Dihydroxyquinoline. 5-Hydroxykynurenamine + H2O + Oxygen <=> 4,6-Dihydroxyquinoline + Ammonia + Hydrogen peroxide + H2O (R04908, EC 1.4.3.4). Catalysed by monoamine oxidase: 122400314.
5-Hydroxykynurenamine <=> 5-Hydroxykynurenine. 5-Hydroxykynurenamine + CO2 <=> 5-Hydroxykynurenine (R04909, EC 4.1.1.28). Catalysed by aromatic-L-amino-acid/L-tryptophan decarboxylase: Ddc, 122400485.
Se-Methyl-L-selenocysteine <=> Methaneselenol. Se-Methyl-L-selenocysteine + H2O <=> Pyruvate + Ammonia + Methaneselenol (R09366, EC 4.4.1.1, 4.4.1.13). Catalysed by kynurenine---oxoglutarate transaminase / cysteine-S-conjugate beta-lyase / glutamine---phenylpyruvate transaminase: Kyat; cystathionine gamma-lyase: Cth.
L-Selenocystathionine <=> Selenohomocysteine. L-Selenocystathionine + H2O <=> Selenohomocysteine + Ammonia + Pyruvate (R04941, EC 4.4.1.13). Catalysed by kynurenine---oxoglutarate transaminase / cysteine-S-conjugate beta-lyase / glutamine---phenylpyruvate transaminase: Kyat.
L-Selenomethionine <=> Methaneselenol. L-Selenomethionine + H2O <=> Methaneselenol + Ammonia + 2-Oxobutanoate (R04770, EC 4.4.1.1). Catalysed by cystathionine gamma-lyase: Cth.
L-Selenomethionine <=> Selenomethionyl-tRNA(Met). ATP + L-Selenomethionine + tRNA(Met) <=> AMP + Diphosphate + Selenomethionyl-tRNA(Met) (R04773, EC 6.1.1.10). Catalysed by methionyl-tRNA synthetase: MetRS (122403470), MetRS-m (122405308).
D-Urobilinogen <=> Bilirubin beta-diglucuronide. Bilirubin beta-diglucuronide + 2 H2O + 3 Reduced acceptor <=> D-Urobilinogen + 2 D-Glucuronate + 3 Acceptor (R04979, EC 3.2.1.31). Catalysed by beta-glucuronidase: 122396528.
GA1 <=> GA2. GA1 + H2O <=> GA2 + D-Galactose (R05112, EC 3.2.1.23). Catalysed by beta-galactosidase: 122400459.
GA2 <=> Lactosylceramide. GA2 + H2O <=> Lactosylceramide + N-Acetyl-D-galactosamine (R03492, EC 3.2.1.52). Catalysed by hexosaminidase: 122397084, Hexo1.
trans-3-Chloroacrylic acid <=> trans-3-Chloroallyl aldehyde. trans-3-Chloroallyl aldehyde + H2O <=> trans-3-Chloroacrylic acid + 2 H+ (R05237, EC 1.2.1.3). Catalysed by aldehyde dehydrogenase (NAD+): 122395531, Aldh.
trans-3-Chloroallyl aldehyde <=> trans-3-Chloro-2-propene-1-ol. trans-3-Chloro-2-propene-1-ol + NAD+ <=> trans-3-Chloroallyl aldehyde + NADH + H+ (R05233, EC 1.1.1.1). Catalysed by S-(hydroxymethyl)glutathione dehydrogenase / alcohol dehydrogenase: Fdh.
cis-3-Chloroacrylic acid <=> cis-3-Chloroallyl aldehyde. cis-3-Chloroallyl aldehyde + H2O <=> cis-3-Chloroacrylic acid + 2 H+ (R05238, EC 1.2.1.3). Catalysed by aldehyde dehydrogenase (NAD+): 122395531, Aldh.
cis-3-Chloroallyl aldehyde <=> cis-3-Chloro-2-propene-1-ol. cis-3-Chloro-2-propene-1-ol + NAD+ <=> cis-3-Chloroallyl aldehyde + NADH + H+ (R05234, EC 1.1.1.1). Catalysed by S-(hydroxymethyl)glutathione dehydrogenase / alcohol dehydrogenase: Fdh.
Chloroacetic acid <=> Chloroacetaldehyde. Chloroacetaldehyde + NAD+ + H2O <=> Chloroacetic acid + NADH + H+ (R05286, EC 1.2.1.3). Catalysed by aldehyde dehydrogenase (NAD+): 122395531, Aldh.
Reduced riboflavin <=> Riboflavin. Reduced riboflavin + NADP+ <=> Riboflavin + NADPH + H+ (R05707, EC 1.5.1.30). Catalysed by biliverdin reductase / flavin reductase: 122399091.
1-Phosphatidyl-1D-myo-inositol 3,5-bisphosphate <=> 1-Phosphatidyl-1D-myo-inositol 3-phosphate. ATP + 1-Phosphatidyl-1D-myo-inositol 3-phosphate <=> ADP + 1-Phosphatidyl-1D-myo-inositol 3,5-bisphosphate (R05802, EC 2.7.1.150). Catalysed by 1-phosphatidylinositol-3-phosphate 5-kinase: fab1 (122402039).
Forssman antigen <=> Globoside. H2O + Forssman antigen <=> N-Acetyl-D-galactosamine + Globoside (R05966, EC 3.2.1.49). Catalysed by alpha-N-acetylgalactosaminidase: 122395648.
Globo-H <=> Galactosylgloboside. GDP-L-fucose + Galactosylgloboside <=> GDP + Globo-H (R05968, EC 2.4.1.69). Catalysed by galactoside 2-L-fucosyltransferase 1/2: 122405371.
L-Allothreonine <=> Glycine. L-Allothreonine <=> Glycine + Acetaldehyde (R06171, EC 4.1.2.48). Catalysed by threonine aldolase: 122396423.
Gal-TypeIIA glycolipid <=> Type IIIH glycolipid. GDP-L-fucose + Gal-TypeIIA glycolipid <=> GDP + Type IIIH glycolipid (R06031, EC 2.4.1.69). Catalysed by galactoside 2-L-fucosyltransferase 1/2: 122405371.
15(S)-HPETE <=> (15S)-15-Hydroxy-5,8,11-cis-13-trans-eicosatetraenoate. 2 Glutathione + 15(S)-HPETE <=> Glutathione disulfide + (15S)-15-Hydroxy-5,8,11-cis-13-trans-eicosatetraenoate + H2O (R07035, EC 1.11.1.12). Catalysed by phospholipid-hydroperoxide glutathione peroxidase: 122399219.
1-(1-Alkenyl)-sn-glycero-3-phosphoethanolamine <=> O-1-Alk-1-enyl-2-acyl-sn-glycero-3-phosphoethanolamine. O-1-Alk-1-enyl-2-acyl-sn-glycero-3-phosphoethanolamine + H2O <=> 1-(1-Alkenyl)-sn-glycero-3-phosphoethanolamine + Carboxylate (R07379, EC 3.1.1.4). Catalysed by secretory phospholipase A2: 122396091, 122396563, 122398922, 122401904, GXIVsPLA2; calcium-independent phospholipase A2: iPLA2-VIA.
1-(1-Alkenyl)-sn-glycero-3-phosphoethanolamine <=> 1-(1-Alkenyl)-sn-glycero-3-phosphate. 1-(1-Alkenyl)-sn-glycero-3-phosphoethanolamine + H2O <=> 1-(1-Alkenyl)-sn-glycero-3-phosphate + Ethanolamine (R07388, EC 3.1.4.39). Catalysed by lysophospholipase D: 122398183.
9-cis-Retinol <=> 9-cis-Retinal. 9-cis-Retinol + NADP+ <=> 9-cis-Retinal + NADPH + H+ (R08383, EC 1.1.1.-). Catalysed by dehydrogenase/reductase SDR family member 4: 122401571; retinol dehydrogenase 12: 122402303.
N-Acetyl-D-galactosamine <=> N-Acetyl-alpha-D-galactosamine 1-phosphate. N-Acetyl-D-galactosamine + ATP <=> N-Acetyl-alpha-D-galactosamine 1-phosphate + ADP (R08967, EC 2.7.1.157). Catalysed by N-acetylgalactosamine kinase: Galk (122394976).
FADH2 <=> FAD. FAD + NADPH + H+ <=> FADH2 + NADP+ (R09520, EC 1.5.1.30). Catalysed by biliverdin reductase / flavin reductase: 122399091.
Phosphatidylinositol-3,4,5-trisphosphate <=> 1-Phosphatidyl-1D-myo-inositol 3,4-bisphosphate. Phosphatidylinositol-3,4,5-trisphosphate + H2O <=> 1-Phosphatidyl-1D-myo-inositol 3,4-bisphosphate + Orthophosphate (R09827, EC 3.1.3.36). Catalysed by inositol polyphosphate 5-phosphatase INPP5B/F: Ocrl; inositol polyphosphate 5-phosphatase INPP5E: INPP5E; synaptojanin: Synj.
Leukotriene C4 <=> Leukotriene D4. Leukotriene C4 + H2O <=> Leukotriene D4 + L-Glutamate (R09875, EC 3.4.19.14). Catalysed by gamma-glutamyltranspeptidase / glutathione hydrolase / leukotriene-C4 hydrolase: 122398418, 122398837.
2,3-Epoxymenaquinone <=> Menaquinol. 2,3-Epoxymenaquinone + Gla protein + H2O <=> Menaquinol + Gla protein precursor + CO2 + Oxygen (R09991, EC 4.1.1.90). Catalysed by vitamin K-dependent gamma-carboxylase: GC.
2,3-Epoxymenaquinone <=> Menaquinone. 2,3-Epoxymenaquinone + Dithiothreitol <=> Menaquinone + Oxidized dithiothreitol + H2O (R09992, EC 1.17.4.4). Catalysed by vitamin-K-epoxide reductase (warfarin-sensitive): Vkor.
Very-long-chain (3R)-3-hydroxyacyl-CoA <=> Very-long-chain 3-oxoacyl-CoA. Very-long-chain (3R)-3-hydroxyacyl-CoA + NADP+ <=> Very-long-chain 3-oxoacyl-CoA + NADPH + H+ (R10826, EC 1.1.1.330). Catalysed by 17beta-estradiol 17-dehydrogenase / very-long-chain 3-oxoacyl-CoA reductase: 122395206, 122402445.
Very-long-chain (3R)-3-hydroxyacyl-CoA <=> Very-long-chain trans-2,3-dehydroacyl-CoA. Very-long-chain (3R)-3-hydroxyacyl-CoA <=> Very-long-chain trans-2,3-dehydroacyl-CoA + H2O (R10827, EC 4.2.1.134). Catalysed by very-long-chain (3R)-3-hydroxyacyl-CoA dehydratase: 122403693, Hacd1 (122404319).
1-Phosphatidyl-1D-myo-inositol 3,5-bisphosphate <=> 1-Phosphatidyl-1D-myo-inositol 5-phosphate. 1-Phosphatidyl-1D-myo-inositol 3,5-bisphosphate + H2O <=> 1-Phosphatidyl-1D-myo-inositol 5-phosphate + Orthophosphate (R10928, EC 3.1.3.95). Catalysed by myotubularin-related protein 1/2: mtm (122398322); myotubularin-related protein 3/4: 122404817; myotubularin-related protein 6/7/8: Mtmr6 (122402352); myotubularin-related protein 14: EDTP (122396382).
1-Phosphatidyl-1D-myo-inositol 5-phosphate <=> 1-Phosphatidyl-D-myo-inositol 4,5-bisphosphate. ATP + 1-Phosphatidyl-1D-myo-inositol 5-phosphate <=> ADP + 1-Phosphatidyl-D-myo-inositol 4,5-bisphosphate (R05803, EC 2.7.1.149). Catalysed by 1-phosphatidylinositol-5-phosphate 4-kinase: PIP4K (122402006).
(S)-2-Aminobutanoate <=> 2-Oxobutanoate. (S)-2-Aminobutanoate + 2-Oxoglutarate <=> 2-Oxobutanoate + L-Glutamate (R10991, EC 2.6.1.42). Catalysed by branched-chain amino acid aminotransferase: Bcat.
(S)-2-Aminobutanoate <=> 2-Oxobutanoate. L-Alanine + 2-Oxobutanoate <=> Pyruvate + (S)-2-Aminobutanoate (R10992, EC 2.6.1.44). Catalysed by alanine-glyoxylate transaminase / (R)-3-amino-2-methylpropionate-pyruvate transaminase: 122402511.
(S)-2-Aminobutanoate <=> gamma-L-Glutamyl-L-2-aminobutyrate. ATP + L-Glutamate + (S)-2-Aminobutanoate <=> ADP + Orthophosphate + gamma-L-Glutamyl-L-2-aminobutyrate (R10993, EC 6.3.2.2). Catalysed by glutamate---cysteine ligase catalytic subunit: Gclc; glutamate---cysteine ligase regulatory subunit: Gclm.
gamma-L-Glutamyl-L-2-aminobutyrate <=> Ophthalmate. ATP + gamma-L-Glutamyl-L-2-aminobutyrate + Glycine <=> ADP + Orthophosphate + Ophthalmate (R10994, EC 6.3.2.3). Catalysed by glutathione synthase: 122399565, 122402485.
1-Phosphatidyl-1D-myo-inositol 3,5-bisphosphate <=> 1-Phosphatidyl-1D-myo-inositol 3-phosphate. 1-Phosphatidyl-1D-myo-inositol 3,5-bisphosphate + H2O <=> 1-Phosphatidyl-1D-myo-inositol 3-phosphate + Orthophosphate (R12124, EC 3.1.3.-). Catalysed by phosphatidylinositol 3,5-bisphosphate 5-phosphatase: FIG4 (122401113).
Polyprenol <=> Dolichol. Dolichol + NADP+ <=> Polyprenol + NADPH + H+ (R12299, EC 1.3.1.94). Catalysed by 3-oxo-5-alpha-steroid 4-dehydrogenase 3 / polyprenol reductase: 122405098.
Dolichol <=> Dolichyl phosphate. CTP + Dolichol <=> CDP + Dolichyl phosphate (R01018, EC 2.7.1.108). Catalysed by dolichol kinase: Dolk (122404872).
Dolichal <=> ditrans,polycis-Polyprenal. Dolichal + NADP+ <=> ditrans,polycis-Polyprenal + NADPH + H+ (R13444, EC 1.3.1.94). Catalysed by 3-oxo-5-alpha-steroid 4-dehydrogenase 3 / polyprenol reductase: 122405098.
C22972 <=> C22966 + Hexadecanoic acid. C22972 + H2O <=> C22966 + Hexadecanoic acid (R12687, EC 3.-.-.-). Catalysed by GPI inositol-deacylase: PGAP1.
C22966 <=> C22967. C22966 + H2O <=> C22967 + Unsaturated fatty acid (R13395, EC 3.1.1.-). Catalysed by post-GPI attachment to proteins factor 3: PGAP3.
Acyl-[acyl-carrier protein] + Malonyl-[acyl-carrier protein] <=> 3-Oxoacyl-[acyl-carrier protein] + CO2 + Acyl-carrier protein (R02768, EC 2.3.1.179). Catalysed by 3-oxoacyl-[acyl-carrier-protein] synthase II: 122398168.

[Other genes on the map]
RFeSP (122404945): cytochrome b-c1 complex subunit Rieske, mitochondrial isoform X1 [K00411; EC 7.1.1.8]
122405078: cytochrome b-c1 complex subunit Rieske, mitochondrial-like [K00411; EC 7.1.1.8]
UQCR-C2 (122402071): ubiquinol-cytochrome c reductase core subunit 2 [K00415]
UQCR-11 (122396327): ubiquinol-cytochrome c reductase subunit 6 [K00416]
122404423: ubiquinol-cytochrome c reductase subunit 7 [K00417]
UQCR-Q (122397817): ubiquinol-cytochrome c reductase subunit 8 [K00418]
ox (122398917): ubiquinol-cytochrome c reductase subunit 9 [K00419]
122395667: acyl-CoA Delta-9 desaturase-like [K00507; EC 1.14.19.1]
122395913: acyl-CoA Delta-9 desaturase-like [K00507; EC 1.14.19.1]
122396728: uncharacterized protein LOC122396728 [K00507; EC 1.14.19.1]
122398120: acyl-CoA Delta-9 desaturase-like isoform X1 [K00507; EC 1.14.19.1]
Hsepi (122397182): D-glucuronyl C5-epimerase B isoform X1 [K01793; EC 5.1.3.17]
ATPsynB (122402803): F-type H+-transporting ATPase subunit b [K02127]
ATPsynC (122402978): F-type H+-transporting ATPase subunit c [K02128]
ATPsynE (122394809): F-type H+-transporting ATPase subunit e [K02129]
ATPsynF (122395160): F-type H+-transporting ATPase subunit f [K02130]
122400683: F-type H+-transporting ATPase subunit 6 [K02131]
blw (122394941): F-type H+-transporting ATPase subunit alpha [K02132]
ATPsynbeta (122400923): ATP synthase subunit beta, mitochondrial isoform X1 [K02133; EC 7.1.2.2]
ATPsyndelta (122398569): F-type H+-transporting ATPase subunit delta [K02134]
122400944: F-type H+-transporting ATPase subunit epsilon [K02135]
ATPsyngamma (122395551): F-type H+-transporting ATPase subunit gamma [K02136]
ATPsynO (122397719): F-type H+-transporting ATPase subunit O [K02137]
122402104: F-type H+-transporting ATPase subunit d [K02138]
122397161: F-type H+-transporting ATPase subunit g [K02140]
VhaSFD (122401649): V-type H+-transporting ATPase subunit H [K02144]
122396943: V-type proton ATPase catalytic subunit A [K02145; EC 7.1.2.2]
VhaAC39-1 (122403546): V-type H+-transporting ATPase subunit d [K02146]
Vha55 (122394767): V-type proton ATPase subunit B [K02147]
Vha44 (122399014): V-type H+-transporting ATPase subunit C [K02148]
Vha36-1 (122396684): V-type H+-transporting ATPase subunit D [K02149]
Vha26 (122398684): V-type H+-transporting ATPase subunit E [K02150]
Vha14-1 (122401168): V-type H+-transporting ATPase subunit F [K02151]
Vha13 (122395568): V-type H+-transporting ATPase subunit G [K02152]
122394739: V-type H+-transporting ATPase subunit e [K02153]
Vha100-2 (122403059): V-type proton ATPase 116 kDa subunit a1 [K02154]
Vha100-1 (122405535): V-type proton ATPase 116 kDa subunit a1 isoform X1 [K02154]
Vha16 (122401494): V-type H+-transporting ATPase 16kDa proteolipid subunit [K02155]
Cox11 (122396933): cytochrome c oxidase assembly protein subunit 11 [K02258]
122399351: cytochrome c oxidase subunit 4 [K02263]
COX5A (122398710): cytochrome c oxidase subunit 5a [K02264]
122403554: cytochrome c oxidase subunit 5b [K02265]
122398302: cytochrome c oxidase subunit 6a [K02266]
Oscillin (122404118): glucosamine-6-phosphate isomerase isoform X1 [K02564; EC 3.5.99.6]
sfl (122401634): bifunctional heparan sulfate N-deacetylase/N-sulfotransferase [K02577; EC 3.5.1.-, 2.8.2.8]
122401750: MFS transporter, PAT family, solute carrier family 33 (acetyl-CoA transportor), member 1 [K03372; EC 2.3.1.-]
VhaPPA1-1 (122400013): V-type H+-transporting ATPase 21kDa proteolipid subunit [K03661]
122405062: V-type H+-transporting ATPase S1 subunit [K03662]
ND-13A (122403745): NADH dehydrogenase (ubiquinone) Fe-S protein 6 [K03939]
ND-B8 (122402195): NADH dehydrogenase (ubiquinone) 1 alpha subcomplex subunit 2 [K03946]
ND-MLRQ (122397717): NADH dehydrogenase (ubiquinone) 1 alpha subcomplex subunit 4 [K03948]
ND-13B (122398846): NADH dehydrogenase (ubiquinone) 1 alpha subcomplex subunit 5 [K03949]
ND-B14 (122398257): NADH dehydrogenase (ubiquinone) 1 alpha subcomplex subunit 6 [K03950]
122396489: NADH dehydrogenase (ubiquinone) 1 alpha subcomplex subunit 7 [K03951]
ND-19 (122402505): NADH dehydrogenase (ubiquinone) 1 alpha subcomplex subunit 8 [K03952]
ND-39 (122402363): NADH dehydrogenase (ubiquinone) 1 alpha subcomplex subunit 9 [K03953]
ND-42 (122402235): NADH dehydrogenase (ubiquinone) 1 alpha subcomplex subunit 10 [K03954]
ND-ACP (122400769): NADH dehydrogenase (ubiquinone) 1 alpha/beta subcomplex 1, acyl-carrier protein [K03955]
Ndufb2 (122395533): NADH dehydrogenase (ubiquinone) 1 beta subcomplex subunit 2 [K03958]
ND-B12 (122397427): NADH dehydrogenase (ubiquinone) 1 beta subcomplex subunit 3 [K03959]
ND-B15 (122395526): NADH dehydrogenase (ubiquinone) 1 beta subcomplex subunit 4 [K03960]
ND-SGDH (122404654): NADH dehydrogenase (ubiquinone) 1 beta subcomplex subunit 5 [K03961]
ND-B17 (122403604): NADH dehydrogenase (ubiquinone) 1 beta subcomplex subunit 6 [K03962]
ND-B18 (122395801): NADH dehydrogenase (ubiquinone) 1 beta subcomplex subunit 7 [K03963]
ND-ASHI (122401014): NADH dehydrogenase (ubiquinone) 1 beta subcomplex subunit 8 [K03964]
ND-B22 (122401876): NADH dehydrogenase (ubiquinone) 1 beta subcomplex subunit 9 [K03965]
ND-PDSW (122400163): NADH dehydrogenase (ubiquinone) 1 beta subcomplex subunit 10 [K03966]
ND-B14.5B (122401488): NADH dehydrogenase (ubiquinone) 1 subunit C2 [K03968]
GAA1 (122404058): GPI-anchor transamidase subunit GAA1 [K05289]
PIG-K (122398854): GPI-anchor transamidase subunit K [K05290]
PIG-S (122404823): GPI-anchor transamidase subunit S [K05291]
PIG-T (122397765): GPI-anchor transamidase subunit T [K05292]
PIG-U (122395765): GPI-anchor transamidase subunit U [K05293]
CytC (122402258): cytochrome c [K08738]
NP15.6 (122395198): NADH dehydrogenase (ubiquinone) 1 beta subcomplex subunit 11 [K11351]
ND-B17.2 (122403602): NADH dehydrogenase (ubiquinone) 1 alpha subcomplex subunit 12 [K11352]
ND-B16.6 (122397298): NADH dehydrogenase (ubiquinone) 1 alpha subcomplex subunit 13 [K11353]
122403095: cytochrome P450 family 307 subfamily A [K14939]
Pfrx (122397504): 6-phosphofructo-2-kinase/fructose-2, 6-bisphosphatase isoform X1 [K19029; EC 2.7.1.105, 3.1.3.46]
122400854: aromatic-L-amino-acid decarboxylase-like [K22329; EC 4.1.1.25]
122400855: tyrosine decarboxylase-like [K22329; EC 4.1.1.25]

[Modules complete in this genome]
Serine biosynthesis, glycerate-3P => serine (M00020)
GABA (gamma-Aminobutyrate) shunt (M00027)
C10-C20 isoprenoid biosynthesis, non-plant eukaryotes (M00367)
Methionine degradation (M00035)
Ubiquinone biosynthesis, eukaryotes, 4-hydroxybenzoate + polyprenyl-PP => ubiquinone (M00128)
Pyrimidine degradation, uracil => beta-alanine, thymine => 3-aminoisobutanoate (M00046)
De novo purine biosynthesis, PRPP + glutamine => IMP (M00048)
Adenine ribonucleotide biosynthesis, IMP => ADP,ATP (M00049)
Guanine ribonucleotide biosynthesis, IMP => GDP,GTP (M00050)
Pyrimidine ribonucleotide biosynthesis, UMP => UDP/UTP,CDP/CTP (M00052)
Inositol phosphate metabolism, PI=> PIP2 => Ins(1,4,5)P3 => Ins(1,3,4,5)P4 (M00130)
Inositol phosphate metabolism, Ins(1,3,4)P3 => phytate (M00132)
Polyamine biosynthesis, arginine => ornithine => putrescine (M00134)
Deoxyribonucleotide biosynthesis, ADP/GDP/CDP/UDP => dATP/dGTP/dCTP/dUTP (M00053)
Leucine degradation, leucine => acetoacetate + acetyl-CoA (M00036)
beta-Oxidation, acyl-CoA synthesis (M00086)
C1-unit interconversion, eukaryotes (M00141)
Glycosaminoglycan biosynthesis, linkage tetrasaccharide (M00057)
Glycosaminoglycan biosynthesis, heparan sulfate backbone (M00059)
Cysteine biosynthesis, homocysteine + serine => cysteine (M00338)
Tyrosine degradation, tyrosine => homogentisate (M00044)
Succinate dehydrogenase (ubiquinone) (M00148)
Citrate cycle, first carbon oxidation, oxaloacetate => 2-oxoglutarate (M00010)
Citrate cycle, second carbon oxidation, 2-oxoglutarate => oxaloacetate (M00011)
Glycolysis, core module involving three-carbon compounds (M00002)
Gluconeogenesis, oxaloacetate => fructose-6P (M00003)
Pentose phosphate pathway (Pentose phosphate cycle) (M00004)
PRPP biosynthesis, ribose-5P => PRPP (M00005)
Pentose phosphate pathway, oxidative phase, glucose-6P => ribulose-5P (M00006)
Glycolysis (Embden-Meyerhof pathway), glucose => pyruvate (M00001)
Glutathione biosynthesis, glutamate => glutathione (M00118)
Fatty acid elongation in endoplasmic reticulum (M00415)
Pentose phosphate pathway, non-oxidative phase, fructose-6P => ribose-5P (M00007)
Citrate cycle (TCA cycle, Krebs cycle) (M00009)
Malonate semialdehyde pathway, propanoyl-CoA => acetyl-CoA (M00013)
Glucuronate pathway (uronate pathway) (M00014)
Proline biosynthesis, glutamate => proline (M00015)
Coenzyme A biosynthesis, pantothenate => CoA (M00120)
C5 isoprenoid biosynthesis, mevalonate pathway (M00095)
Acylglycerol degradation (M00098)
Sphingosine biosynthesis (M00099)
Sphingosine degradation (M00100)
UDP-Glc biosynthesis, Glc => UDP-Glc (M00549)
Glycine cleavage system (M00621)
Galactose degradation, Leloir pathway, galactose => alpha-D-glucose-1P (M00632)
UDP-Gal biosynthesis, Gal => UDP-Gal (M00554)
N-glycosylation by oligosaccharyltransferase (M00072)
N-glycan precursor trimming (M00073)
V-type ATPase, eukaryotes (M00160)
Fatty acid biosynthesis, initiation (M00082)
Fatty acid biosynthesis, elongation (M00083)
Pyruvate oxidation, pyruvate => acetyl-CoA (M00307)
Fatty acid elongation in mitochondria (M00085)
beta-Oxidation (M00087)
Triacylglycerol biosynthesis (M00089)
Phosphatidylcholine (PC) biosynthesis, choline => PC (M00090)
Phosphatidylethanolamine (PE) biosynthesis, ethanolamine => PE (M00092)
Ceramide biosynthesis (M00094)
Heme biosynthesis, animals and fungi, glycine => heme (M00868)
Tetrahydrobiopterin biosynthesis, GTP => BH4 (M00842)
Glycogen degradation, glycogen => glucose-6P (M00855)
Glycogen biosynthesis, glucose-1P => glycogen/starch (M00854)
Lipoic acid biosynthesis, eukaryotes, octanoyl-ACP => dihydrolipoyl-H (M00882)
Lipoic acid biosynthesis, animals and bacteria, octanoyl-ACP => dihydrolipoyl-H => dihydrolipoyl-E2 (M00883)
Molybdenum cofactor biosynthesis, GTP => molybdenum cofactor (M00880)
UDP-GlcNAc biosynthesis, eukaryotes, Fru-6P => UDP-GlcNAc (M00892)
Proline degradation, proline => glutamate (M00970)
Proline metabolism (M00972)
Guanine ribonucleotide degradation, GMP => Urate (M00959)
Adenine ribonucleotide degradation, AMP => Urate (M00958)
GDP-L-Fuc biosynthesis, GDP-Man => GDP-L-Fuc (M01016)
GPI-anchor remodeling (M00983)
Molting hormone biosynthesis, insects, 2,22,25-trideoxyecdysone => ecdysone => 20-hydroxyecdysone (M01013)
UDP-Galf biosynthesis, UDP-Glc => UDP-Galf (M01004)
UDP-GlcNAc biosynthesis, GlcNAc => UDP-GlcNAc (M01003)
GDP-Man biosynthesis, Man => GDP-Man (M01015)
Juvenile hormone biosynthesis, insects, farnesyl-PP => juvenile hormone III (M01047)
GDP-Man biosynthesis, Fru-6P => GDP-Man (M01000)

[Related pathways]
Glycolysis / Gluconeogenesis; Citrate cycle (TCA cycle); Pentose phosphate pathway; Pentose and glucuronate interconversions; Fructose and mannose metabolism; Galactose metabolism; Ascorbate and aldarate metabolism; Fatty acid biosynthesis; Fatty acid elongation; Fatty acid degradation; Steroid biosynthesis; Ubiquinone and other terpenoid-quinone biosynthesis; Oxidative phosphorylation; Arginine biosynthesis; Purine metabolism; Caffeine metabolism; Pyrimidine metabolism; Alanine, aspartate and glutamate metabolism; Glycine, serine and threonine metabolism; Cysteine and methionine metabolism; Valine, leucine and isoleucine degradation; Valine, leucine and isoleucine biosynthesis; Lysine degradation; Arginine and proline metabolism; Histidine metabolism; Tyrosine metabolism; Phenylalanine metabolism; Tryptophan metabolism; Phenylalanine, tyrosine and tryptophan biosynthesis; beta-Alanine metabolism; Taurine and hypotaurine metabolism; Phosphonate and phosphinate metabolism; Selenocompound metabolism; D-Amino acid metabolism; Glutathione metabolism; Starch and sucrose metabolism; N-Glycan biosynthesis; Other glycan degradation; Mucin type O-glycan biosynthesis; Various types of N-glycan biosynthesis; Other types of O-glycan biosynthesis; Mannose type O-glycan biosynthesis; Amino sugar and nucleotide sugar metabolism; Glycosaminoglycan degradation; Glycosaminoglycan biosynthesis - chondroitin sulfate / dermatan sulfate; Glycosaminoglycan biosynthesis - heparan sulfate / heparin; Glycerolipid metabolism; Inositol phosphate metabolism; Glycosylphosphatidylinositol (GPI)-anchor biosynthesis; Glycerophospholipid metabolism; Ether lipid metabolism; Arachidonic acid metabolism; alpha-Linolenic acid metabolism; Sphingolipid metabolism; Glycosphingolipid biosynthesis - lacto and neolacto series; Glycosphingolipid biosynthesis - globo and isoglobo series; Glycosphingolipid biosynthesis - ganglio series; Pyruvate metabolism; Glyoxylate and dicarboxylate metabolism; Propanoate metabolism; Butanoate metabolism; One carbon pool by folate; Thiamine metabolism; Riboflavin metabolism; Vitamin B6 metabolism; Nicotinate and nicotinamide metabolism; Pantothenate and CoA biosynthesis; Biotin metabolism; Lipoic acid metabolism; Folate biosynthesis; Retinol metabolism; Porphyrin metabolism; Terpenoid backbone biosynthesis; Nitrogen metabolism; Sulfur metabolism; Metabolism of xenobiotics by cytochrome P450; Insect hormone biosynthesis; Drug metabolism - cytochrome P450; Drug metabolism - other enzymes; Biosynthesis of unsaturated fatty acids
